Cardiolipin Biosynthesis CL(16:0/18:3(9Z,12Z,15Z)/20:1(11Z)/20:1(13Z)) (SMP0081187, PW082203)

Organism: Arabidopsis thaliana
Category: Metabolite Pathway / Metabolic

Description
Cardiolipin (CL) is an important component of the inner mitochondrial membrane, and it is essential for the optimal function of numerous enzymes that are involved in mitochondrial energy metabolism (Wikipedia). Cardiolipin biosynthesis occurs mainly in the mitochondria. All membrane-localized enzymes are coloured dark green in the image. First, dihydroxyacetone phosphate (or glycerone phosphate) from glycolysis is used by the chloroplastic enzyme glycerol-3-phosphate dehydrogenase [NAD(+)] to synthesize sn-glycerol 3-phosphate. Second, the mitochondrial enzyme glycerol-3-phosphate acyltransferase esterifies an acyl-group to the sn-1 position of sn-glycerol 3-phosphate to form 1-acyl-sn-glycerol 3-phosphate (lysophosphatidic acid or LPA). Third, the enzyme 1-acyl-sn-glycerol-3-phosphate acyltransferase converts LPA into phosphatidic acid (PA or 1,2-diacyl-sn-glycerol 3-phosphate) by esterifying an acyl-group to the sn-2 position of the glycerol backbone. PA is then transferred to the inner mitochondrial membrane to continue cardiolipin synthesis. Fourth, magnesium-dependent phosphatidate cytidylyltransferase catalyzes the conversion of PA into CDP-diacylglycerol. Fifth, CDP-diacylglycerol--glycerol-3-phosphate 3-phosphatidyltransferase synthesizes phosphatidylglycerophosphate (PGP). Sixth, phosphatidylglycerophosphatase and protein-tyrosine phosphatase dephosphorylates PGP to form phosphatidylglycerol (PG). Last, cardiolipin synthase catalyzes the synthesis of cardiolipin by transferring a phosphatidyl group from a second CDP-diacylglycerol to PG. It requires a divalent metal cation cofactor.

Proteins
Cardiolipin synthase (CMP-forming), mitochondrial (CLS, Q93YW7); Phosphatidate cytidylyltransferase 1 (CDS1, O04928); 1-acyl-sn-glycerol-3-phosphate acyltransferase 3 (LPAT3, Q9SYC8); Putative dual specificity protein phosphatase DSP8 (AT2G35680, Q9ZQP1); glycerol-3-phosphate acyltransferase 1 (GPAT1, Q9SHJ5); CDP-diacylglycerol--glycerol-3-phosphate 3-phosphatidyltransferase 1, chloroplastic (PGP1, O80952); Glycerol-3-phosphate dehydrogenase [NAD(+)] 1, chloroplastic (DHAPRD, Q9SCX9)

Metabolites
CDP-DG(16:0/18:3(9Z,12Z,15Z)); CDP-DG(20:1(11Z)/20:1(13Z)); CL(16:0/18:3(9Z,12Z,15Z)/20:1(11Z)/20:1(13Z)); Coenzyme A; Cytidine monophosphate; Cytidine triphosphate; Dihydroxyacetone phosphate; Glycerol 3-phosphate; Hydrogen Ion; LPA(16:0/0:0); NAD; NADH; PA(16:0/18:3(9Z,12Z,15Z)); PG(16:0/18:3(9Z,12Z,15Z)); PGP(16:0/18:3(9Z,12Z,15Z)); Palmityl-CoA; Phosphate; Pyrophosphate; Water; alpha-Linolenoyl-CoA

Reactions
1. NADH + Dihydroxyacetone phosphate + Hydrogen Ion => NAD + Glycerol 3-phosphate; catalysed by Glycerol-3-phosphate dehydrogenase [NAD(+)], chloroplastic (DHAPRD)
2. Palmityl-CoA + Glycerol 3-phosphate => Coenzyme A + LPA(16:0/0:0); catalysed by glycerol-3-phosphate acyltransferase 1 (GPAT1)
3. alpha-Linolenoyl-CoA + LPA(16:0/0:0) => Coenzyme A + PA(16:0/18:3(9Z,12Z,15Z)); catalysed by 1-acyl-sn-glycerol-3-phosphate acyltransferase 3 (LPAT3)
4. Transport: PA(16:0/18:3(9Z,12Z,15Z)) [Mitochondrial Outer Membrane] => PA(16:0/18:3(9Z,12Z,15Z)) [Mitochondrial Inner Membrane]
5. PA(16:0/18:3(9Z,12Z,15Z)) + Cytidine triphosphate => CDP-DG(16:0/18:3(9Z,12Z,15Z)) + Pyrophosphate; catalysed by Phosphatidate cytidylyltransferase 1 (CDS1); EC 2.7.7.41
6. CDP-DG(16:0/18:3(9Z,12Z,15Z)) + Glycerol 3-phosphate => Cytidine monophosphate + PGP(16:0/18:3(9Z,12Z,15Z)); catalysed by CDP-diacylglycerol--glycerol-3-phosphate 3-phosphatidyltransferase 1, chloroplastic (PGP1); EC 2.7.8.5
7. Water + PGP(16:0/18:3(9Z,12Z,15Z)) => PG(16:0/18:3(9Z,12Z,15Z)) + Phosphate; catalysed by Putative dual specificity protein phosphatase DSP8 (AT2G35680)
8. PG(16:0/18:3(9Z,12Z,15Z)) + CDP-DG(20:1(11Z)/20:1(13Z)) => Cytidine monophosphate + CL(16:0/18:3(9Z,12Z,15Z)/20:1(11Z)/20:1(13Z)); catalysed by Cardiolipin synthase (CMP-forming), mitochondrial (CLS)

Linked pathways
Glycolysis via Dihydroxyacetone phosphate

References
PMID 22409430, PMID 22303259, PMID 9628582, PMID 27862469, PMID 14593172, PMID 12897259, PMID 11130712, PMID 14993207, PMID 9085581, PMID 12068104, PMID 10617197